TparvaMuguga (maureencarey/paradigm): Fatty acid biosynthesis
Organism: an organism or community that the file does not name
3 reactions and 2 genes.
The model file names no subsystems; reactions are grouped by the subsystem or pathway that their identifiers have in BiGG, VMH, KEGG or MetaCyc, so a group may be only a fragment of its pathway.

1. Fatty acid  CoA ligase  octadecynoate
   ATP + CoA + Octadecadienoate n C182 => AMP + Octadecynoyl CoA n C182CoA + Diphosphate  (cytoplasm)
   Genes: TP01_0520-t26_1-p1

2. Stearoyl-[acyl-carrier-protein] delta9-desaturase ((9Z)-n-C18:1)
   Oxidized ferredoxin + 4 NADPH + O2 + Octadecanoyl-ACP (n-C18:0ACP) => Reduced ferredoxin + 2 H2O + 4 NADP+ + Cis-octadec-9-enoyl-[acyl-carrier protein] ((9Z)-n-C18:1)  (cytoplasm)
   Genes: TP04_0049-t26_1-p1

3. Acyl-[acyl-carrier-protein] delta9-desaturase ((9Z)-n-C16:1)
   Oxidized ferredoxin + 4 NADPH + O2 + Palmitoyl-ACP (n-C16:0ACP) => Reduced ferredoxin + 2 H2O + Cis-hexadec-9-enoyl-[acyl-carrier protein] (n-C16:1) + 4 NADP+  (cytoplasm)
   Genes: TP04_0049-t26_1-p1

Genes: TP01_0520-t26_1-p1, TP04_0049-t26_1-p1